Model_iJB785 (Doeme/ISB18): Galactoglycerolipid metabolism
Organism: Synechococcus elongatus PCC 7942 = FACHB-805
14 reactions and 4 genes.

1. Stearoyl ACP delta-9 desaturase (DESAT18a)
   Oxygen + H+ + NADPH + Octadecanoyl-[acyl-carrier protein] <-> Oleoyl-[acyl-carrier protein] + 2 H2O + NADP+  (cytosol)
   Genes: Synpcc7942_2561

2. Palmitoyl ACP delta-9 desaturase (DESAT16a)
   Oxygen + (9Z)-Hexadecanoyl-[acp] + H+ + NADPH <-> Hexadecenoyl-[acyl-carrier protein] + 2 H2O + NADP+  (cytosol)
   Genes: Synpcc7942_2561

3. Monoglucosyldiacylglycerol synthase(16:1(9Z)/16:0) (GLUDGS_HDE_PALM)
   UDP-glucose + 1,2-Diacyl-sn-glycerol(16:1(9Z)/16:0) -> UDP + H+ + 1,2-Diacyl-3-O-(beta-D-glucopyranosyl)-sn-glycerol(16:1(9Z)/16:0)  (cytosol)
   Genes: Synpcc7942_1083

4. Monoglucosyldiacylglycerol epimerase(16:1(9Z)/16:0) (GLUDGE_HDE_PALM)
   1,2-Diacyl-3-O-(beta-D-glucopyranosyl)-sn-glycerol(16:1(9Z)/16:0) -> 1,2-Diacyl-3-O-galactosyl-sn-glycerol(16:1(9Z)/16:0)  (cytosol)
   Genes: Synpcc7942_0861

5. UDP-galactose-dependent DGDG synthase(16:1(9Z)/16:0) (DGDGS_HDE_PALM)
   UDP-D-galactose + 1,2-Diacyl-3-O-galactosyl-sn-glycerol(16:1(9Z)/16:0) -> UDP + H+ + Digalactosyl-diacylglycerol(16:1(9Z)/16:0)  (cytosol)
   Genes: Synpcc7942_0986

6. Monoglucosyldiacylglycerol synthase(16:1(9Z)/16:1(9Z)) (GLUDGS_HDE_HDE)
   UDP-glucose + 1,2-Diacyl-sn-glycerol(16:1(9Z)/16:1(9Z)) -> UDP + H+ + 1,2-Diacyl-3-O-(beta-D-glucopyranosyl)-sn-glycerol(16:1(9Z)/16:1(9Z))  (cytosol)
   Genes: Synpcc7942_1083

7. Monoglucosyldiacylglycerol epimerase(16:1(9Z)/16:1(9Z)) (GLUDGE_HDE_HDE)
   1,2-Diacyl-3-O-(beta-D-glucopyranosyl)-sn-glycerol(16:1(9Z)/16:1(9Z)) -> 1,2-Diacyl-3-O-galactosyl-sn-glycerol(16:1(9Z)/16:1(9Z))  (cytosol)
   Genes: Synpcc7942_0861

8. UDP-galactose-dependent DGDG synthase(16:1(9Z)/16:1(9Z)) (DGDGS_HDE_HDE)
   UDP-D-galactose + 1,2-Diacyl-3-O-galactosyl-sn-glycerol(16:1(9Z)/16:1(9Z)) -> UDP + H+ + Digalactosyl-diacylglycerol(16:1(9Z)/16:1(9Z))  (cytosol)
   Genes: Synpcc7942_0986

9. Monoglucosyldiacylglycerol synthase(18:1(9Z)/16:1(9Z)) (GLUDGS_OLE_HDE)
   UDP-glucose + 1,2-Diacyl-sn-glycerol(18:1(9Z)/16:1(9Z)) -> UDP + H+ + 1,2-Diacyl-3-O-(beta-D-glucopyranosyl)-sn-glycerol(18:1(9Z)/16:1(9Z))  (cytosol)
   Genes: Synpcc7942_1083

10. Monoglucosyldiacylglycerol epimerase(18:1(9Z)/16:1(9Z)) (GLUDGE_OLE_HDE)
   1,2-Diacyl-3-O-(beta-D-glucopyranosyl)-sn-glycerol(18:1(9Z)/16:1(9Z)) -> 1,2-Diacyl-3-O-galactosyl-sn-glycerol(18:1(9Z)/16:1(9Z))  (cytosol)
   Genes: Synpcc7942_0861

11. UDP-galactose-dependent DGDG synthase(18:1(9Z)/16:1(9Z)) (DGDGS_OLE_HDE)
   UDP-D-galactose + 1,2-Diacyl-3-O-galactosyl-sn-glycerol(18:1(9Z)/16:1(9Z)) -> UDP + H+ + Digalactosyl-diacylglycerol(18:1(9Z)/16:1(9Z))  (cytosol)
   Genes: Synpcc7942_0986

12. Monoglucosyldiacylglycerol synthase(18:1(9Z)/16:0) (GLUDGS_OLE_PALM)
   UDP-glucose + 1,2-Diacyl-sn-glycerol(18:1(9Z)/16:0) -> UDP + H+ + 1,2-Diacyl-3-O-(beta-D-glucopyranosyl)-sn-glycerol(18:1(9Z)/16:0)  (cytosol)
   Genes: Synpcc7942_1083

13. Monoglucosyldiacylglycerol epimerase(18:1(9Z)/16:0) (GLUDGE_OLE_PALM)
   1,2-Diacyl-3-O-(beta-D-glucopyranosyl)-sn-glycerol(18:1(9Z)/16:0) -> 1,2-Diacyl-3-O-galactosyl-sn-glycerol(18:1(9Z)/16:0)  (cytosol)
   Genes: Synpcc7942_0861

14. UDP-galactose-dependent DGDG synthase(18:1(9Z)/16:0) (DGDGS_OLE_PALM)
   UDP-D-galactose + 1,2-Diacyl-3-O-galactosyl-sn-glycerol(18:1(9Z)/16:0) -> UDP + H+ + Digalactosyl-diacylglycerol(18:1(9Z)/16:0)  (cytosol)
   Genes: Synpcc7942_0986